Nucleotide salvage pathway in Enterococcus faecium UAA725
Subsystem of AGORA2 Enterococcus faecium UAA725, a genome-scale metabolic model of Enterococcus faecium UAA725, version 2.01. It holds 4 reactions and 5 genes.

- Adenine + 5-Phospho-alpha-D-ribose 1-diphosphate -> AMP + Diphosphate in the cytosol. Adenine Phosphoribosyltransferase (EC 2.4.2.7, 2.4.2.8), encoded by SKK_RS04070 or SKK_RS05765.
- Guanine + 5-Phospho-alpha-D-ribose 1-diphosphate -> GMP + Diphosphate in the cytosol. Guanine Phosphoribosyltransferase (EC 2.4.2.22, 2.4.2.7, 2.4.2.8), encoded by SKK_RS14120.
- Hypoxanthine + 5-Phospho-alpha-D-ribose 1-diphosphate -> IMP + Diphosphate in the cytosol. Hypoxanthine Phosphoribosyltransferase (Hypoxanthine) (EC 2.4.2.8), encoded by SKK_RS14120.
- 5-Phospho-alpha-D-ribose 1-diphosphate + uracil -> Diphosphate + UMP in the cytosol. uracil phosphoribosyltransferase (EC 2.4.2.9), encoded by SKK_RS05965 and (SKK_RS05965 or SKK_RS15010).